Cell wall biosynthesis in Lactococcus garvieae Lg2
Subsystem of AGORA2 Lactococcus garvieae Lg2, a genome-scale metabolic model of Lactococcus garvieae Lg2, version 2.01. It holds 42 reactions and 39 genes.
Reactions are grouped by the subsystem they have in other AGORA2 strains.

1. R07384
   CMP + 2 H+ + Plasmenylethanolamine <-> 1-Alkenyl-2-acylglycerol + CDP-ethanolamine(1-)  (cytoplasm)
   Genes: WP_014570956.1 or LCGL_RS13065

2. CDP-glycerol polyglycerophosphate glycerophosphotransferase
   N-Acetyl-beta-D-mannosaminyl-1,4-N-acetyl-D- glucosaminyldiphosphoundecaprenol + 45 CDPglycerol <-> 45 CMP + 45 H+ + Prenol-45n teichoic acid  (cytoplasm)
   Genes: unknown gene and LCGL_RS16185

3. D-alanine-polyphosphoribitol ligase
   45 D-alanine + 45 ATP + Prenol-45n teichoic acid -> 45 AMP + 45 H2O + 45 Diphosphate + Prenol-45n teichoic acid-alanine substituted  (cytoplasm)
   Genes: LCGL_RS15360 and LCGL_RS15355 and (WP_014024765.1 or LCGL_RS15350) and unknown gene

4. Teichoic acid D-alanine substituted export
   Peptidoglycan polymer (n-1 subunits) + Prenol-45n teichoic acid-alanine substituted <-> glycerol teichoic acid (n=45), linked, D-ala substituted + Undecaprenyl phosphate  (cytoplasm)
   Genes: LCGL_RS16230 and LCGL_RS16225

5. UDP-N-acetylglucosamine:undecaprenylphosphate N-acetylglucosamine -1-phosphate transferase, EC 2.7.8.33
   UDP-N-acetyl-alpha-D-glucosamine(2-) + Undecaprenyl phosphate -> UMP + Undecaprenyl diphospho N-acetyl-glucosamine  (cytoplasm)
   Genes: LCGL_RS11990

6. Minor teichoic acid synthesis (n=30)
   H2O + 30 UDP-N-acetyl-D-galactosamine(2-) + 30 UDPglucose <-> minor teichoic acid (acetylgalactosamine glucose phosphate, n=30) + 30 UDP + 30 UMP  (cytoplasm)

7. phospho-N-acetylmuramoyl-pentapeptide-transferase (gamma-glutamate), EC 2.7.8.13
   UDP-N-acetylmuramoyl-L-alanyl-gamma-D-glutamyl-L-lysyl-D-alanyl-D-alanine + Undecaprenyl phosphate -> Undecaprenyl-diphospho-N-acetylmuramoyl-L-alanyl-gamma-D-glutamyl-L-lysyl-D-alanyl-D-alanine + UMP  (cytoplasm)
   Genes: WP_014570956.1 or LCGL_RS13065

8. UDP-N-acetylglucosamine-N-acetylmuramyl-(pentapeptide)pyrophosphoryl-undecaprenol N-acetylglucosamine transferase, EC 2.4.1.227
   Undecaprenyl-diphospho-N-acetylmuramoyl-L-alanyl-gamma-D-glutamyl-L-lysyl-D-alanyl-D-alanine + UDP-N-acetyl-alpha-D-glucosamine(2-) -> H+ + Undecaprenyl-diphospho-N-acetylmuramoyl-(N-acetylglucosamine)-L-alanyl-gamma-D-glutamyl-L-lysyl-D-alanyl-D-alanine + UDP  (cytoplasm)
   Genes: LCGL_RS12270 or WP_014024355.1

9. glutamine synthetase (uaaGgla), EC 6.3.1.2
   ATP + Ammonium + Undecaprenyl-diphospho-N-acetylmuramoyl-(N-acetylglucosamine)-L-alanyl-gamma-D-glutamyl-L-lysyl-D-alanyl-D-alanine -> ADP + H+ + phosphate + Undecaprenyl-diphospho-N-acetylmuramoyl-(N-acetylglucosamine)-L-alanyl-D-isoglutaminyl-L-lysyl-D-alanyl-D-alanine  (cytoplasm)
   Genes: LCGL_RS19615

10. phospho-N-acetylmuramoyl-pentapeptide-transferase (meso-2,6-diaminopimelate), EC 2.7.8.13
   Undecaprenyl phosphate + UDP-N-acetylmuramoyl-L-alanyl-D-glutamyl-meso-2,6-diaminopimeloyl-D-alanyl-D-alanine -> Undecaprenyl-diphospho-N-acetylmuramoyl-L-alanyl-D-glutamyl-meso-2,6-diaminopimeloyl-D-alanyl-D-alanine + UMP  (cytoplasm)
   Genes: LCGL_RS13065 or WP_014570956.1

11. UDP-N-acetylglucosamine-N-acetylmuramyl-(pentapeptide)pyrophosphoryl-undecaprenol N-acetylglucosamine transferase, EC 2.4.1.227
   UDP-N-acetyl-alpha-D-glucosamine(2-) + Undecaprenyl-diphospho-N-acetylmuramoyl-L-alanyl-D-glutamyl-meso-2,6-diaminopimeloyl-D-alanyl-D-alanine -> H+ + Undecaprenyl-diphospho-N-acetylmuramoyl-(N-acetylglucosamine)-L-ala-D-glu-meso-2,6-diaminopimeloyl-D-ala-D-ala + UDP  (cytoplasm)
   Genes: LCGL_RS12270 or WP_014024355.1

12. glutamine synthetase (uaagmda), EC 6.3.1.2
   ATP + Ammonium + Undecaprenyl-diphospho-N-acetylmuramoyl-(N-acetylglucosamine)-L-ala-D-glu-meso-2,6-diaminopimeloyl-D-ala-D-ala -> ADP + H+ + phosphate + Undecaprenyl-diphospho-N-acetylmuramoyl-(N-acetylglucosamine)-L-alanyl-D-glutaminyl-meso-2,6-diaminopimeloyl-D-alanyl-D-alanine  (cytoplasm)
   Genes: LCGL_RS19615

13. Peptidoglycan subunit synthesis
   Peptidoglycan polymer (n-1 subunits) + H+ + Undecaprenyl-diphospho-N-acetylmuramoyl-(N-acetylglucosamine)-L-ala-D-glu-meso-2,6-diaminopimeloyl-D-ala-D-ala -> Peptidoglycan polymer (n subunits) + CO2 + Undecaprenyl diphosphate  (cytoplasm)
   Genes: LCGL_RS11510 or LCGL_RS11680 or LCGL_RS11305 or LCGL_RS10755

14. undecaprenyl-diphosphatase, EC 3.6.1.27
   H2O + Undecaprenyl diphosphate -> H+ + phosphate + Undecaprenyl phosphate  (cytoplasm)
   Genes: I6G86_RS06885 [WP_004257193.1] or LCGL_RS15210

15. Teichoic acid glucose substituted export
   Peptidoglycan polymer (n-1 subunits) + Prenol-45n teichoic acid-glucose substituted <-> glycerol teichoic acid (n=45), linked, glucose substituted + Undecaprenyl phosphate  (cytoplasm)
   Genes: LCGL_RS16230 and LCGL_RS16225

16. Teichoic acid unsubstituted export
   Peptidoglycan polymer (n-1 subunits) + Prenol-45n teichoic acid <-> glycerol teichoic acid (n=45), linked, unsubstituted + Undecaprenyl phosphate  (cytoplasm)
   Genes: LCGL_RS16225 and LCGL_RS16230

17. Polyglycerol-phosphate alpha-glucosyltransferase
   Prenol-45n teichoic acid + 45 UDPglucose <-> 45 H+ + Prenol-45n teichoic acid-glucose substituted + 45 UDP  (cytoplasm)

18. Ethanolamine ammonia-lyase, EC 4.3.1.7
   Ethanolamine -> Acetaldehyde + Ammonium  (cytoplasm)
   Genes: LCGL_RS12835 or WP_014570953.1

19. glucosamine-1-phosphate N-acetyltransferase, EC 2.3.1.157
   Acetyl-CoA + D-Glucosamine 1-phosphate -> N-Acetyl-D-glucosamine 1-phosphate + CoA + H+  (cytoplasm)
   Genes: 420890.5.1619_5_4.peg

20. glutamine synthetase (uaaAgld), EC 6.3.1.2
   ATP + Ammonium + Undecaprenyl-diphospho-N-acetylmuramoyl-(N-acetylglucosamine)-L-alanyl-D-glutamyl-L-lysyl-D-alanyl-D-alanine -> ADP + H+ + phosphate + Undecaprenyl-diphospho-N-acetylmuramoyl-(N-acetylglucosamine)-L-alanyl-D-glutaminyl-L-lysyl-D-alanyl-D-alanine  (cytoplasm)
   Genes: LCGL_RS19615

21. Hexadecanoyl(palmitoyl)-glycerol-3-phosphate O-acyltransferase
   Glycerol 3-phosphate + fa6coa,Iso-C16:0 CoA Isohexadecanoyl-CoA <-> 1-hexadecanoyl-sn-glycerol 3-phosphate + CoA  (cytoplasm)
   Genes: WP_014025054.1 or (LCGL_RS16510 and LCGL_RS10240)

22. phosphoglucosamine mutase, EC 5.4.2.10
   D-Glucosamine 1-phosphate <-> D-Glucosamine 6-phosphate  (cytoplasm)
   Genes: 420890.5.303_3.peg

23. Stearoyl-glycerol-3-phosphate O-acyltransferase
   Glycerol 3-phosphate + Stearoyl-CoA (n-C18:0CoA) -> 1-octadecanoyl-sn-glycerol 3-phosphate + CoA  (cytoplasm)
   Genes: WP_014025054.1 or (LCGL_RS10240 and LCGL_RS16510)

24. Tetradecanoyl-CoA(myristoyl)-glycerol-3-phosphate O-acyltransferase
   Glycerol 3-phosphate + Tetradecanoyl-CoA (n-C14:0CoA) <-> 1-tetradecanoyl-sn-glycerol 3-phosphate + CoA  (cytoplasm)
   Genes: WP_014025054.1 or (LCGL_RS10240 and LCGL_RS16510)

25. DTDP-4-Dehydrorhamnose 3, 5-Epimerase, EC 5.1.3.13
   dTDP-4-dehydro-6-deoxy-alpha-D-glucose(2-) -> dTDP-4-dehydro-6-deoxy-L-mannose(2-)  (cytoplasm)
   Genes: I6G86_RS01285 [WP_014024150.1] or LCGL_RS10590

26. myristoyl-lipoteichoic acid synthesis (n=24), linked, N-acetylglucosamine substituted, EC 2.7.8.-
   Myristoyllipoteichoic acid (n=24), linked, unsubstituted + 24 UDP-N-acetyl-alpha-D-glucosamine(2-) <-> 24 H+ + Myristoyllipoteichoic acid (n=24), linked, N-acetyl-D-glucosamine + 24 UDP  (cytoplasm)
   Genes: LCGL_RS11990

27. palmitoyl-lipoteichoic acid synthesis (n=24), linked, N-acetylglucosamine substituted, EC 2.7.8.-
   Palmitoyllipoteichoic acid (n=24), linked, unsubstituted + 24 UDP-N-acetyl-alpha-D-glucosamine(2-) <-> 24 H+ + Palmitoyllipoteichoic acid (n=24), linked, N-acetyl-D-glucosamine + 24 UDP  (cytoplasm)
   Genes: LCGL_RS11990

28. stearoyl-lipoteichoic acid synthesis (n=24), linked, N-acetylglucosamine substituted, EC 2.7.8.-
   Stearoyllipoteichoic acid (n=24), linked, unsubstituted + 24 UDP-N-acetyl-alpha-D-glucosamine(2-) <-> 24 H+ + Stearoyllipoteichoic acid (n=24), linked, N-acetyl-D-glucosamine + 24 UDP  (cytoplasm)
   Genes: LCGL_RS11990

29. anteisopentadecanoyl-lipoteichoic acid synthesis (n=24), linked, N-acetylglucosamine substituted, EC 2.7.8.-
   Anteisopentadecanoyllipoteichoic acid (n=24), linked, unsubstituted + 24 UDP-N-acetyl-alpha-D-glucosamine(2-) <-> Anteisopentadecanoyllipoteichoic acid (n=24), linked, N-acetyl-D-glucosamine + 24 H+ + 24 UDP  (cytoplasm)
   Genes: LCGL_RS11990

30. anteisoheptadecanoyl-lipoteichoic acid synthesis (n=24), linked, N-acetylglucosamine substituted, EC 2.7.8.-
   Anteisoheptadecanoyllipoteichoic acid (n=24), linked, unsubstituted + 24 UDP-N-acetyl-alpha-D-glucosamine(2-) <-> Anteisoheptadecanoyllipoteichoic acid (n=24), linked, N-acetyl-D-glucosamine + 24 H+ + 24 UDP  (cytoplasm)
   Genes: LCGL_RS11990

31. isotetradecanoyl-lipoteichoic acid synthesis (n=24), linked, N-acetylglucosamine substituted, EC 2.7.8.-
   Isotetradecanoyllipoteichoic acid (n=24), linked, unsubstituted + 24 UDP-N-acetyl-alpha-D-glucosamine(2-) <-> 24 H+ + Isotetradecanoyllipoteichoic acid (n=24), linked, N-acetyl-D-glucosamine + 24 UDP  (cytoplasm)
   Genes: LCGL_RS11990

32. isopentadecanoyl-lipoteichoic acid synthesis (n=24), linked, N-acetylglucosamine substituted, EC 2.7.8.-
   Isopentadecanoyllipoteichoic acid (n=24), linked, unsubstituted + 24 UDP-N-acetyl-alpha-D-glucosamine(2-) <-> 24 H+ + Isopentadecanoyllipoteichoic acid (n=24), linked, N-acetyl-D-glucosamine + 24 UDP  (cytoplasm)
   Genes: LCGL_RS11990

33. isohexadecanoyl-lipoteichoic acid synthesis (n=24), linked, N-acetylglucosamine substituted, EC 2.7.8.-
   Isohexadecanoyllipoteichoic acid (n=24), linked, unsubstituted + 24 UDP-N-acetyl-alpha-D-glucosamine(2-) <-> 24 H+ + Isohexadecanoyllipoteichoic acid (n=24), linked, N-acetyl-D-glucosamine + 24 UDP  (cytoplasm)
   Genes: LCGL_RS11990

34. isoheptadecanoyl-lipoteichoic acid synthesis (n=24), linked, N-acetylglucosamine substituted, EC 2.7.8.-
   Isoheptadecanoyllipoteichoic acid (n=24), linked, unsubstituted + 24 UDP-N-acetyl-alpha-D-glucosamine(2-) <-> 24 H+ + Isoheptadecanoyllipoteichoic acid (n=24), linked, N-acetyl-D-glucosamine + 24 UDP  (cytoplasm)
   Genes: LCGL_RS11990

35. UDP-N-acetylenolpyruvoylglucosamine reductase, EC 1.1.1.158
   H+ + NADPH + UDP-N-acetyl-3-O-(1-carboxyvinyl)-D-glucosamine -> NADP+ + UDP-N-acetylmuramate  (cytoplasm)
   Genes: LCGL_RS14315 or murB [WP_014024680.1]

36. UDP-N-acetylmuramoyl-L-alanine synthetase, EC 6.3.2.8
   L-alanine + ATP + UDP-N-acetylmuramate -> ADP + H+ + phosphate + UDP-N-acetylmuramoyl-L-alanine  (cytoplasm)
   Genes: LCGL_RS18775

37. UDP-N-acetylmuramoyl-L-alanyl-D-glutamate synthetase, EC 6.3.2.9
   ATP + D-Glutamate + UDP-N-acetylmuramoyl-L-alanine -> ADP + H+ + phosphate + UDP-N-acetylmuramoyl-L-alanyl-D-glutamate  (cytoplasm)
   Genes: LCGL_RS12265 or WP_014024354.1

38. UDP-N-acetylmuramoyl-L-alanyl-D-glutamate:L-lysine ligase
   ATP + L-lysine + UDP-N-acetylmuramoyl-L-alanyl-D-glutamate <-> ADP + H+ + phosphate + UDP-N-acetylmuramoyl-L-alanyl-alpha-D-glutamyl-L-lysine  (cytoplasm)
   Genes: LCGL_RS10465 or WP_014024128.1

39. UDP-N-acetylmuramoyl-L-alanyl-D-glutamyl-meso-2,6-diaminopimelate synthetase, EC 6.3.2.13
   meso-2,6-Diaminoheptanedioate + ATP + UDP-N-acetylmuramoyl-L-alanyl-D-glutamate -> ADP + H+ + phosphate + UDP-N-acetylmuramoyl-L-alanyl-D-gamma-glutamyl-meso-2,6-diaminopimelate  (cytoplasm)
   Genes: WP_014570932.1 or WP_014024823.1

40. UDP-N-acetylmuramoyl-L-alanyl-D-glutamyl-meso-2,6-diaminopimeloyl-D-alanyl-D-alanine synthetase, EC 6.3.2.15
   D-Alanyl-D-alanine + ATP + UDP-N-acetylmuramoyl-L-alanyl-D-gamma-glutamyl-meso-2,6-diaminopimelate -> ADP + H+ + phosphate + UDP-N-acetylmuramoyl-L-alanyl-D-glutamyl-meso-2,6-diaminopimeloyl-D-alanyl-D-alanine  (cytoplasm)

41. Undecaprenyl diphosphate synthase, EC 2.5.1.31
   Farnesyl diphosphate + 8 Isopentenyl diphosphate -> 8 Diphosphate + Undecaprenyl diphosphate  (cytoplasm)
   Genes: LCGL_RS19310

42. URFGTT, EC 2.1.1.-
   2-Octaprenyl-6-methoxy-1,4-benzoquinone + S-Adenosyl-L-methionine -> 2-Octaprenyl-3-methyl-6-methoxy-1,4-benzoquinone + S-Adenosyl-L-homocysteine + H+  (cytoplasm)
   Genes: 420890.5.1489_13.peg